Valine, leucine and isoleucine degradation in Megasphaera massiliensis NP3
Subsystem of EMBL GEMs Megasphaera massiliensis NP3, a genome-scale metabolic model of Megasphaera massiliensis NP3. It holds 4 reactions and 1 gene.
The model file names no subsystems; reactions are grouped by the subsystem or pathway that their identifiers have in BiGG, VMH, KEGG or MetaCyc, so a group may be only a fragment of its pathway.

- H2O + Trans-2-Methylbut-2-enoyl-CoA ⇌ (S)-3-Hydroxy-2-methylbutyryl-CoA in the cytosol. 2 Methylprop 2 enoyl CoA  2 Methylbut 2 enoyl CoA (EC 4.2.1.17), no gene assigned.
- Nicotinamide adenine dinucleotide + (S)-3-Hydroxy-2-methylbutyryl-CoA ⇌ H+ + Nicotinamide adenine dinucleotide - reduced + 2-Methyl-3-acetoacetyl-CoA in the cytosol. 3 hydroxyacyl CoA dehydrogenase  2 Methylacetoacetyl CoA (EC 1.1.1.35), no gene assigned.
- Coenzyme A + 2-Methyl-3-acetoacetyl-CoA → Acetyl-CoA + Propanoyl-CoA in the cytosol. 2-Methylacetyl-CoA thiolase (EC 2.3.1.9), encoded by WP_044504406.1.
- (S)-3-Methyl-2-oxopentanoate + Coenzyme A + Nicotinamide adenine dinucleotide → CO2 + Nicotinamide adenine dinucleotide - reduced + 2-Methylbutanoyl-CoA in the cytosol. 2-oxoisovalerate dehydrogenase (acylating; 3-methyl-2-oxopentanoate) (EC 1.2.1.25), no gene assigned.